Histidine metabolism - Synechococcus sp. JA-3-3Ab
KEGG pathway cya00340
Organism: Synechococcus sp. JA-3-3Ab (Prokaryotes > Bacteria > Cyanobacteriota > Synechococcus)
Projected from a reference pathway through KEGG orthologs, so not all of it need apply to this organism.
Class: Metabolism > Amino acid metabolism

## Histidine biosynthesis, PRPP => histidine (module M00026, partly present)
(1) 5-Phospho-alpha-D-ribose 1-diphosphate <=> 1-(5-Phospho-D-ribosyl)-ATP. 1-(5-Phospho-D-ribosyl)-ATP + Diphosphate <=> ATP + 5-Phospho-alpha-D-ribose 1-diphosphate (R01071, EC 2.4.2.17). Catalysed by ATP phosphoribosyltransferase: hisG (CYA_1232); ATP phosphoribosyltransferase regulatory subunit: hisZ (CYA_1524).
(2) 1-(5-Phospho-D-ribosyl)-ATP => Phosphoribosyl-AMP. 1-(5-Phospho-D-ribosyl)-ATP + H2O <=> Phosphoribosyl-AMP + Diphosphate (R04035, EC 3.6.1.31). Catalysed by phosphoribosyl-AMP cyclohydrolase / phosphoribosyl-ATP pyrophosphohydrolase: hisIE (CYA_0504).
(3) Phosphoribosyl-AMP => 5-(5-Phospho-D-ribosylaminoformimino)-1-(5-phosphoribosyl)-imidazole-4-carboxamide. Phosphoribosyl-AMP + H2O <=> 5-(5-Phospho-D-ribosylaminoformimino)-1-(5-phosphoribosyl)-imidazole-4-carboxamide (R04037, EC 3.5.4.19). Catalysed by phosphoribosyl-AMP cyclohydrolase / phosphoribosyl-ATP pyrophosphohydrolase: hisIE.
(4) 5-(5-Phospho-D-ribosylaminoformimino)-1-(5-phosphoribosyl)-imidazole-4-carboxamide <=> N-(5'-Phospho-D-1'-ribulosylformimino)-5-amino-1-(5''-phospho-D-ribosyl)-4-imidazolecarboxamide (R04640, EC 5.3.1.16). Catalysed by phosphoribosylformimino-5-aminoimidazole carboxamide ribotide isomerase: hisA (CYA_2513).
(5) N-(5'-Phospho-D-1'-ribulosylformimino)-5-amino-1-(5''-phospho-D-ribosyl)-4-imidazolecarboxamide => D-erythro-1-(Imidazol-4-yl)glycerol 3-phosphate. N-(5'-Phospho-D-1'-ribulosylformimino)-5-amino-1-(5''-phospho-D-ribosyl)-4-imidazolecarboxamide + L-Glutamine <=> D-erythro-1-(Imidazol-4-yl)glycerol 3-phosphate + 1-(5'-Phosphoribosyl)-5-amino-4-imidazolecarboxamide + L-Glutamate (R04558, EC 4.3.2.10). Catalysed by imidazole glycerol-phosphate synthase subunit HisF: hisF (CYA_2282); imidazole glycerol-phosphate synthase subunit HisH: hisH (CYA_0969).
(6) D-erythro-1-(Imidazol-4-yl)glycerol 3-phosphate => 3-(Imidazol-4-yl)-2-oxopropyl phosphate. D-erythro-1-(Imidazol-4-yl)glycerol 3-phosphate <=> 3-(Imidazol-4-yl)-2-oxopropyl phosphate + H2O (R03457, EC 4.2.1.19). Catalysed by imidazoleglycerol-phosphate dehydratase: hisB (CYA_2626).
(7) 3-(Imidazol-4-yl)-2-oxopropyl phosphate <=> L-Histidinol phosphate. L-Histidinol phosphate + 2-Oxoglutarate <=> 3-(Imidazol-4-yl)-2-oxopropyl phosphate + L-Glutamate (R03243, EC 2.6.1.9). Catalysed by histidinol-phosphate aminotransferase: hisC (CYA_1885).
(8) L-Histidinol phosphate => L-Histidinol. Reaction R03013. No gene is listed for this step.
(9) L-Histidinol => L-Histidinal. L-Histidinol + NAD+ <=> L-Histidinal + NADH + H+ (R03012, EC 1.1.1.23). Catalysed by histidinol dehydrogenase: hisD (CYA_0591).
(10) L-Histidinal => L-Histidine. L-Histidinal + H2O + NAD+ <=> L-Histidine + NADH + H+ (R01163, EC 1.1.1.23). Catalysed by histidinol dehydrogenase: hisD.
